One subsystem of SRR9205896.asm1 (Gibbons-Lab/2021_microbiome_course_data), a genome-scale metabolic model of an organism or community that the file does not name: 6 reactions and 1 gene.
The model file names no subsystems; reactions are grouped by the subsystem or pathway that their identifiers have in BiGG, VMH, KEGG or MetaCyc, so a group may be only a fragment of its pathway.

1. Betaine-aldehyde dehydrogenase, EC 1.2.1.8
   Betaine aldehyde + H2O + NADP+ => Glycine betaine + 2 H+ + NADPH  (cytosol)

2. CHOLINE-SULFATASE-RXN, EC 3.1.6.6
   Choline sulfate + H2O => Choline + H+ + Sulfate  (cytosol)
   Genes: k141_38_91

3. Carnitine 3 dehydrogenase
   L-Carnitine + NAD+ => 3 dehydrocarnitine + H+ + NADH  (cytosol)

4. 3 oxoacid CoA transferase  Succinyl CoA dehydrocarnitine
   3 dehydrocarnitine + Succinyl-CoA => 3 dehydrocarnitine coenzyme A + Succinate  (cytosol)

5. Glycine betaine CoA C acetyltransferase
   CoA + 3 dehydrocarnitine coenzyme A <=> Acetyl-CoA + Glycine betaine coenzyme A  (cytosol)

6. Glycine betaine CoA thioesterase
   Glycine betaine coenzyme A + H2O => CoA + Glycine betaine + H+  (cytosol)

Subsystem: Alternate Carbon and Nitrogen source, Amines and Polyamines Metabolism